One subsystem of P. pastoris model iMT1026 v3 (ymorningrock/ferulic-acid-tolerance), a genome-scale metabolic model of Komagataella phaffii GS115: 15 reactions and 16 genes.

1. uroporphyrinogen decarboxylase (uroporphyrinogen I), EC 4.1.1.37
   4 H+ + Uroporphyrinogen I => 4 CO2 + Coproporphyrinogen I  (cytosol)
   Genes: PAS_chr3_0954

2. 5-aminolevulinate synthase, EC 2.3.1.37
   H+ + Succinyl-CoA + Glycine => CO2 + CoA + 5-Aminolevulinate  (mitochondria)
   Genes: PAS_chr2-1_0716

3. porphobilinogen synthase, EC 4.2.1.24
   2 5-Aminolevulinate => 2 H2O + H+ + Porphobilinogen  (cytosol)
   Genes: PAS_chr4_0418

4. hydroxymethylbilane synthase, EC 2.5.1.61
   H2O + 4 Porphobilinogen => 4 Ammonium + Hydroxymethylbilane  (cytosol)
   Genes: PAS_chr1-4_0303

5. uroporphyrinogen-III synthase, EC 4.2.1.75
   Hydroxymethylbilane => H2O + Uroporphyrinogen III  (cytosol)
   Genes: PAS_chr2-1_0533

6. uroporphyrinogen methyltransferase, EC 2.1.1.107
   2 S-Adenosyl-L-methionine + Uroporphyrinogen III => H+ + 2 S-Adenosyl-L-homocysteine + dihydrosirohydrochlorin  (cytosol)
   Genes: PAS_chr1-3_0078

7. sirohydrochlorin dehydrogenase, EC 1.3.1.76
   NAD+ + dihydrosirohydrochlorin => H+ + NADH + sirohydrochlorin  (cytosol)
   Genes: PAS_chr1-4_0222

8. sirohydrochlorin ferrochetalase, EC 4.99.1.4
   Fe2+ + sirohydrochlorin => 2 H+ + Siroheme  (cytosol)
   Genes: PAS_chr1-4_0222

9. uroporphyrinogen decarboxylase (uroporphyrinogen III), EC 4.1.1.37
   4 H+ + Uroporphyrinogen III => 4 CO2 + Coproporphyrinogen III  (cytosol)
   Genes: PAS_chr3_0954

10. coproporphyrinogen oxidase (O2 required), EC 1.3.3.3
   2 H+ + Oxygen + Coproporphyrinogen III => 2 H2O + 2 CO2 + Protoporphyrinogen IX  (cytosol)
   Genes: PAS_chr3_0943

11. protoporphyrinogen oxidase, mitochondrial, EC 1.3.3.4
   3 Oxygen + 2 Protoporphyrinogen IX => 6 H2O + 2 Protoporphyrin  (mitochondria)
   Genes: PAS_chr4_0055

12. Ferrochelatase, mitochondrial, EC 4.99.1.1
   Fe2+ + Protoporphyrin => 2 H+ + Protoheme  (mitochondria)
   Genes: PAS_chr3_0264

13. Heme O synthase, mitochondrial, EC 2.5.1.-
   H2O + Protoheme + Farnesyl diphosphate => Diphosphate + Heme O  (mitochondria)
   Genes: PAS_chr1-3_0194

14. Heme O monooxygenase, mitochondrial
   Oxygen + NADH + Heme O => H2O + H+ + NAD+ + Heme A  (mitochondria)
   Genes: PAS_chr4_0449 or PAS_chr3_0058 or PAS_FragB_0042

15. Cytochrome c apocytochrome-c-lyase, EC 4.4.1.17
   Protoheme => Ferricytochrome c  (mitochondria)
   Genes: PAS_chr2-2_0293 and PAS_chr2-2_0290

Subsystem: Porphyrin and Chlorophyll Metabolism